One subsystem of Path2Models BMID000000140862, a genome-scale metabolic model of Helicobacter pylori (strain B38): 5 reactions and 7 genes.
The model assigns no subsystems; reactions are grouped by the KEGG pathway of their KEGG reaction, so a group may be only a fragment of its pathway. Arrows are two-way because the pipeline did not curate directions.

- alpha-D-glucose 6-phosphate(2-) <-> alpha-D-glucose 1-phosphate(2-) in the intracellular. alpha-D-Glucose 1-phosphate 1,6-phosphomutase (EC 5.4.2.10, 5.4.2.2, 5.4.2.5, 5.4.2.6, 5.4.2.8), encoded by HELPY_1252.
- H(+) + diphosphate(3-) + UDP-D-glucose(2-) <-> H(+) + UTP (3-) + alpha-D-glucose 1-phosphate(2-) in the intracellular. UTP:alpha-D-glucose-1-phosphate uridylyltransferase (EC 2.7.7.9), encoded by HELPY_0725 or MetaCyc_GJAG_712_MONOMER.
- H(+) + alpha-D-glucose 6-phosphate(2-) + ADP <-> ATP + alpha-D-glucose in the intracellular. ATP:alpha-D-glucose 6-phosphotransferase (EC 2.7.1.1, 2.7.1.2), encoded by HELPY_1072.
- H2O + alpha-D-glucose 6-phosphate(2-) <-> phosphate + alpha-D-glucose in the intracellular. alpha-D-Glucose 6-phosphate phosphohydrolase (EC 3.1.3.9), encoded by HELPY_1072.
- UDP-D-glucose(2-) <-> UDP-alpha-D-galactose in the intracellular. UDP-glucose 4-epimerase (EC 5.1.3.2), encoded by HELPY_1064 or MetaCyc_GJAG_509_MONOMER or MetaCyc_GJAG_1047_MONOMER.

Subsystem: Galactose metabolism